L-methionine biosynthesis IV in Stanieria cyanosphaera
Subsystem of Stanieria-Cyanosphaera (paromita98/RECONSTRUCTION-OF-GENOME-SCALE-METABOLIC-MODEL), a genome-scale metabolic model of Stanieria cyanosphaera. It holds 3 reactions and 3 genes.

1. ATP:L-aspartate 4-phosphotransferase (rxn00337_c0), EC 2.7.2.4
   ATP + L-Aspartate ⇌ ADP + 4-Phospho-L-aspartate  (cytosol)
   Genes: NC_019748_1_2704686_2705951

2. L-Aspartate-4-semialdehyde:NADP+ oxidoreductase (phosphorylating) (rxn01643_c0), EC 1.2.1.11
   Phosphate + NADP + L-Aspartate4-semialdehyde ⇌ H+ + NADPH + 4-Phospho-L-aspartate  (cytosol)
   Genes: NC_019748_1_2846987_2847973

3. L-aspartate semialdehyde sulfurtransferase (rxn41427_c0), EC 2.8.1.16
   3 H+ + H2S + L-Aspartate4-semialdehyde + 2 Reducedferredoxin → H2O + Homocysteine + 2 Oxidizedferredoxin  (cytosol)
   Genes: NC_019748_1_3340684_3341415